output_orthofinder_from_sf301 (PaulineGHG/aucomana): glycogen degradation I
Organism: an organism or community that the file does not name
7 reactions and 7 genes.

reaction | equation | compartment | EC | gene rule | PMID
GLUCOKIN-RXN: glucokinase | D-glucopyranose + ATP → D-glucopyranose 6-phosphate + ADP + H+ | cytosol | - | ECIAI1_2454 | -
PHOSPHOGLUCMUT-RXN: phosphoglucomutase | α-D-glucopyranose 1-phosphate ⇌ D-glucopyranose 6-phosphate | cytosol | - | (ECIAI1_0667) or (ECIAI1_3324) | -
GLYCOPHOSPHORYL-RXN: maltodextrin phosphorylase | a glycogen + phosphate → an α-limit dextrin + α-D-glucopyranose 1-phosphate | cytosol | - | (ECIAI1_3574) or (ECIAI1_3561) | -
RXN0-5146: glycosyl hydrolase, debranching enzyme | an α-limit dextrin + H2O → maltotetraose + a debranched α-limit dextrin | cytosol | - | ECIAI1_3577 | -
RXN-21092: maltodextrin phosphorylase | a debranched α-limit dextrin + phosphate → maltotriose + α-D-glucopyranose 1-phosphate | cytosol | - | (ECIAI1_3574) or (ECIAI1_3561) | -
AMYLOMALT-RXN: 4-alpha-glucanotransferase (amylomaltase) | maltotetraose + D-glucopyranose ⇌ maltotriose + maltose | cytosol | - | ECIAI1_3560 | -
RXN0-5182: maltodextrin phosphorylase | maltotetraose + phosphate → maltotriose + α-D-glucopyranose 1-phosphate | cytosol | - | (ECIAI1_3574) or (ECIAI1_3561) | -